EMBL GEMs Clostridium cocleatum DSM 1551: Pyruvate metabolism
Organism: Clostridium cocleatum DSM 1551
8 reactions and 8 genes.
The model file names no subsystems; reactions are grouped by the subsystem or pathway that their identifiers have in BiGG, VMH, KEGG or MetaCyc, so a group may be only a fragment of its pathway.

1. Acetaldehyde dehydrogenase (acetylating), EC 1.2.1.10
   Acetaldehyde + CoA + NAD+ ⇌ Acetyl-CoA + H+ + NADH  (cytosol)
   Genes: adhE

2. Phosphotransacetylase, EC 2.3.1.8
   Acetyl-CoA + Phosphate ⇌ Acetyl phosphate + CoA  (cytosol)

3. Acetate kinase, EC 2.7.2.15
   Acetate + ATP ⇌ Acetyl phosphate + ADP  (cytosol)
   Genes: BMW96_RS01205 or BMW96_RS02320

4. Succinyl-CoA:acetate CoA transferase, EC 2.8.3.18
   Acetate + Succinyl-CoA ⇌ Acetyl-CoA + Succinate  (cytosol)

5. D-lactate dehydrogenase, EC 1.1.1.28
   D-Lactate + NAD+ ⇌ H+ + NADH + Pyruvate  (cytosol)
   Genes: BMW96_RS03830

6. Pyruvate formate lyase, EC 2.3.1.54
   CoA + Pyruvate → Acetyl-CoA + Formate  (cytosol)
   Genes: pflB or (pflA and pflB)

7. Sodium transport out via ABC system, EC 3.6.3.15, 3.6.3.7
   ATP [cytosol] + H2O [cytosol] + Sodium [cytosol] → ADP [cytosol] + H+ [cytosol] + Phosphate [cytosol] + Sodium [extracellular space]
   Genes: BMW96_RS03570 and BMW96_RS03575

8. Oxaloacetate decarboxylase sodium pump
   H+ [cytosol] + 2 Sodium [cytosol] + Oxaloacetate [cytosol] → CO2 [cytosol] + Pyruvate [cytosol] + 2 Sodium [periplasm]